Pathway: Metabolic pathways - Aptenodytes forsteri (emperor penguin) (part 8 of 12)
KEGG pathway afor01100
Organism: Aptenodytes forsteri (emperor penguin) (Eukaryotes > Animals > Birds > other Neoaves)
Projected from a reference pathway through KEGG orthologs, so not all of it need apply to this organism.
Only part of this genome's gene assignments is listed here.

Further reactions:
- Folinic acid <=> 5,10-Methenyltetrahydrofolate. ATP + Folinic acid + H+ <=> ADP + Orthophosphate + 5,10-Methenyltetrahydrofolate (R02301, EC 6.3.3.2). Catalysed by 5-formyltetrahydrofolate cyclo-ligase: MTHFS (103896663).
- 5,10-Methenyltetrahydrofolate <=> 5-Formiminotetrahydrofolate. 5-Formiminotetrahydrofolate + H+ <=> 5,10-Methenyltetrahydrofolate + Ammonia (R02302, EC 4.3.1.4). Catalysed by glutamate formiminotransferase / formiminotetrahydrofolate cyclodeaminase: FTCD.
- Tetrahydrofolate <=> 10-Formyltetrahydrofolate. L-Methionyl-tRNA + 10-Formyltetrahydrofolate <=> Tetrahydrofolate + N-Formylmethionyl-tRNA (R03940, EC 2.1.2.9). Catalysed by methionyl-tRNA formyltransferase: MTFMT (103899927).
- Tetrahydrofolate <=> 5,10-Methenyltetrahydrofolate. 5'-Phosphoribosylglycinamide + 5,10-Methenyltetrahydrofolate + H2O <=> 5'-Phosphoribosyl-N-formylglycinamide + Tetrahydrofolate (R04326, EC 2.1.2.2). Catalysed by phosphoribosylamine--glycine ligase / phosphoribosylglycinamide formyltransferase / phosphoribosylformylglycinamidine cyclo-ligase: GART, 103902070.
- Folate <=> Tetrahydrofolate. Tetrahydrofolate + 2 NADP+ <=> Folate + 2 NADPH + 2 H+ (R00940, EC 1.5.1.3). Catalysed by dihydrofolate reductase: DHFR.
- Dihydrofolate <=> Folate. Dihydrofolate + NADP+ <=> Folate + NADPH + H+ (R02236, EC 1.5.1.3). Catalysed by dihydrofolate reductase: DHFR.
- L-Methionine <=> 4-Methylthio-2-oxobutanoic acid. L-Methionine + H2O + Oxygen <=> 4-Methylthio-2-oxobutanoic acid + Ammonia + Hydrogen peroxide (R00648, EC 1.4.3.2). Catalysed by L-amino-acid oxidase: IL4I1.
- Methanethiol <=> Hydrogen sulfide. Methanethiol + Oxygen + H2O <=> Hydrogen sulfide + Formaldehyde + Hydrogen peroxide (R01851, EC 1.8.3.4). Catalysed by methanethiol oxidase: 103893187, 103900511, 103900512, 103900513, 103900514.
- Thiosulfate <=> Sulfite. Thiosulfate + Cyanide ion <=> Sulfite + Thiocyanate (R01931, EC 2.8.1.1). Catalysed by thiosulfate/3-mercaptopyruvate sulfurtransferase: MPST, 103907846.
- ADP <=> AMP. ADP + H2O <=> AMP + Orthophosphate (R00122, EC 3.6.1.5). Catalysed by apyrase: ENTPD1, ENTPD8, 103902413, 103902414, ENTPD3.
- AMP <=> Adenosine. ATP + Adenosine <=> ADP + AMP (R00185, EC 2.7.1.20). Catalysed by adenosine kinase: ADK (103897590).
- Adenosine <=> Adenine. Adenosine + Orthophosphate <=> Adenine + alpha-D-Ribose 1-phosphate (R01561, EC 2.4.2.1). Catalysed by purine-nucleoside phosphorylase: PNP; purine-nucleoside/S-methyl-5'-thioadenosine phosphorylase / adenosine deaminase: LACC1.
- AMP <=> Adenine. AMP + Diphosphate <=> Adenine + 5-Phospho-alpha-D-ribose 1-diphosphate (R00190, EC 2.4.2.7). Catalysed by adenine phosphoribosyltransferase: APRT (103893837).
- P1,P4-Bis(5'-adenosyl)tetraphosphate <=> ATP. P1,P4-Bis(5'-adenosyl)tetraphosphate + H2O <=> ATP + AMP (R00184, EC 3.6.1.17). Catalysed by bis(5'-nucleosidyl)-tetraphosphatase: NUDT2 (103906351).
- ATP <=> AMP. ATP + H2O <=> AMP + Diphosphate (R00087, EC 3.6.1.9). Catalysed by ectonucleotide pyrophosphatase/phosphodiesterase family member 1/3: ENPP1, ENPP3.
- ATP <=> 3',5'-Cyclic AMP. ATP <=> 3',5'-Cyclic AMP + Diphosphate (R00089, EC 4.6.1.1). Catalysed by adenylate cyclase 1: ADCY1; adenylate cyclase 2: ADCY2; adenylate cyclase 3: ADCY3; adenylate cyclase 5: ADCY5; adenylate cyclase 6: ADCY6; adenylate cyclase 7: ADCY7; adenylate cyclase 8: ADCY8; adenylate cyclase 9: ADCY9.
- 3',5'-Cyclic AMP <=> AMP. 3',5'-Cyclic AMP + H2O <=> AMP (R00191, EC 3.1.4.17, 3.1.4.53). Catalysed by cAMP-specific phosphodiesterase 4: 103893427, PDE4B (103898464), 103899356; cGMP-inhibited 3',5'-cyclic phosphodiesterase B: PDE3B; dual 3',5'-cyclic-AMP and -GMP phosphodiesterase 11: PDE11A; calcium/calmodulin-dependent 3',5'-cyclic nucleotide phosphodiesterase: PDE1C, PDE1A; cGMP-dependent 3',5'-cyclic phosphodiesterase: 103896987; high affinity cAMP-specific 3',5'-cyclic phosphodiesterase 7: PDE7B (103900738), PDE7A (103904035); high affinity cAMP-specific and IBMX-insensitive 3',5'-cyclic phosphodiesterase 8: PDE8A (103896639), PDE8B (103899776); cAMP and cAMP-inhibited cGMP 3',5'-cyclic phosphodiesterase 10: PDE10A; cGMP-inhibited 3',5'-cyclic phosphodiesterase A: PDE3A.
- dATP <=> dADP. dATP + Pyruvate <=> dADP + Phosphoenolpyruvate (R01138, EC 2.7.1.40). Catalysed by pyruvate kinase: PKM.
- dADP <=> dAMP. ATP + dAMP <=> ADP + dADP (R01547, EC 2.7.4.3). Catalysed by adenylate kinase: AK4, AK7, AK2, AK8, AK5; adenylate kinase: AK6; adenylate/nucleoside-diphosphate kinase: AK9.
- dAMP <=> Deoxyadenosine. dAMP + H2O <=> Deoxyadenosine + Orthophosphate (R02088, EC 3.1.3.5, 3.1.3.89). Catalysed by 5'-nucleotidase: 103893232, NT5C2, NT5C, NT5C1A, NT5M, 103906704, 103908352; 5'-deoxynucleotidase: HDDC2; 5'-nucleotidase: NT5E.
- Deoxyadenosine <=> Deoxyinosine. Deoxyadenosine + H2O <=> Deoxyinosine + Ammonia (R02556, EC 3.5.4.4). Catalysed by adenosine deaminase: ADA; adenosine deaminase CECR1: ADA2.
- Deoxyadenosine <=> Adenine. Deoxyadenosine + Orthophosphate <=> Adenine + 2-Deoxy-D-ribose 1-phosphate (R02557, EC 2.4.2.1). Catalysed by purine-nucleoside phosphorylase: PNP.
- dAMP <=> Deoxyadenosine. ATP + Deoxyadenosine <=> ADP + dAMP (R02089, EC 2.7.1.76). Catalysed by deoxycitidine/deoxyadenosine/deoxyguanosine kinase: 103904400, DCK.
- Hydrogen sulfide <=> S-Sulfanylglutathione. Hydrogen sulfide + Glutathione + Quinone <=> S-Sulfanylglutathione + Hydroquinone (R11929, EC 1.8.5.8). Catalysed by eukaryotic sulfide quinone oxidoreductase: SQOR (103896630).
- Cob(I)yrinate a,c diamide <=> Adenosyl cobyrinate a,c diamide. Cob(I)yrinate a,c diamide + ATP <=> Adenosyl cobyrinate a,c diamide + Triphosphate (R05220, EC 2.5.1.17). Catalysed by cob(I)alamin adenosyltransferase: MMAB.
- 1-(5'-Phosphoribosyl)-5-amino-4-imidazolecarboxamide <=> 5-Amino-4-imidazolecarboxyamide. 1-(5'-Phosphoribosyl)-5-amino-4-imidazolecarboxamide + Diphosphate <=> 5-Amino-4-imidazolecarboxyamide + 5-Phospho-alpha-D-ribose 1-diphosphate (R04378, EC 2.4.2.7). Catalysed by adenine phosphoribosyltransferase: APRT.
- Hypoxanthine <=> Deoxyinosine. Deoxyinosine + Orthophosphate <=> Hypoxanthine + 2-Deoxy-D-ribose 1-phosphate (R02748, EC 2.4.2.1). Catalysed by purine-nucleoside phosphorylase: PNP.
- IMP <=> Hypoxanthine. IMP + Diphosphate <=> Hypoxanthine + 5-Phospho-alpha-D-ribose 1-diphosphate (R01132, EC 2.4.2.8). Catalysed by hypoxanthine phosphoribosyltransferase: 103897317, HPRT1.
- IMP <=> GMP. IMP + Ammonia + NADP+ <=> GMP + NADPH + H+ (R01134, EC 1.7.1.7). Catalysed by GMP reductase: GMPR (103894350).
- Dimethylallyl diphosphate <=> tRNA containing 6-isopentenyladenosine. Dimethylallyl diphosphate + tRNA adenine <=> Diphosphate + tRNA containing 6-isopentenyladenosine (R01122, EC 2.5.1.75). Catalysed by tRNA dimethylallyltransferase: TRIT1 (103896392).
- 3-Methyl-2-oxobutanoic acid <=> [Dihydrolipoyllysine-residue (2-methylpropanoyl)transferase] S-(2-methylpropanoyl)dihydrolipoyllysine. 3-Methyl-2-oxobutanoic acid + Enzyme N6-(lipoyl)lysine <=> [Dihydrolipoyllysine-residue (2-methylpropanoyl)transferase] S-(2-methylpropanoyl)dihydrolipoyllysine + CO2 (R01701, EC 1.2.4.4). Catalysed by 2-oxoisovalerate dehydrogenase E1 component subunit beta: BCKDHB.
- 2-Oxobutanoate <=> 2-(alpha-Hydroxypropyl)thiamine diphosphate. 2-Oxobutanoate + Thiamin diphosphate <=> 2-(alpha-Hydroxypropyl)thiamine diphosphate + CO2 (R10996, EC 1.2.4.4). Catalysed by 2-oxoisovalerate dehydrogenase E1 component subunit beta: BCKDHB.
- 2-(alpha-Hydroxypropyl)thiamine diphosphate <=> Enzyme N6-(S-propyldihydrolipoyl)lysine. 2-(alpha-Hydroxypropyl)thiamine diphosphate + Enzyme N6-(lipoyl)lysine <=> Enzyme N6-(S-propyldihydrolipoyl)lysine + Thiamin diphosphate (R10997, EC 1.2.4.4). Catalysed by 2-oxoisovalerate dehydrogenase E1 component subunit beta: BCKDHB.
- (S)-3-Methyl-2-oxopentanoic acid <=> [Dihydrolipoyllysine-residue (2-methylpropanoyl)transferase] S-(2-methylbutanoyl)dihydrolipoyllysine. (S)-3-Methyl-2-oxopentanoic acid + Enzyme N6-(lipoyl)lysine <=> [Dihydrolipoyllysine-residue (2-methylpropanoyl)transferase] S-(2-methylbutanoyl)dihydrolipoyllysine + CO2 (R04225, EC 1.2.4.4). Catalysed by 2-oxoisovalerate dehydrogenase E1 component subunit beta: BCKDHB.
- (S)-2-Methylbutanoyl-CoA <=> [Dihydrolipoyllysine-residue (2-methylpropanoyl)transferase] S-(2-methylbutanoyl)dihydrolipoyllysine. (S)-2-Methylbutanoyl-CoA + Enzyme N6-(dihydrolipoyl)lysine <=> CoA + [Dihydrolipoyllysine-residue (2-methylpropanoyl)transferase] S-(2-methylbutanoyl)dihydrolipoyllysine (R03174, EC 2.3.1.168). Catalysed by 2-oxoisovalerate dehydrogenase E2 component (dihydrolipoyl transacylase): DBT.
- D-Fructose <=> D-Fructose 6-phosphate. ATP + D-Fructose <=> ADP + D-Fructose 6-phosphate (R00760, EC 2.7.1.1). Catalysed by hexokinase: 103894409, HK3, HKDC1, 103908208.
- D-Fructose 1-phosphate <=> Glycerone phosphate. D-Fructose 1-phosphate <=> Glycerone phosphate + D-Glyceraldehyde (R02568, EC 4.1.2.13). Catalysed by fructose-bisphosphate aldolase, class I: ALDOC, 103899950, ALDOB.
- alpha-D-Glucose <=> beta-D-Glucose (R01602, EC 5.1.3.3). Catalysed by aldose 1-epimerase: GALM.
- beta-D-Glucose <=> beta-D-Glucose 6-phosphate. ATP + beta-D-Glucose <=> ADP + beta-D-Glucose 6-phosphate (R01600, EC 2.7.1.1, 2.7.1.2). Catalysed by hexokinase: 103894409, HK3, HKDC1, 103908208; glucokinase: GCK.
- beta-D-Glucose <=> beta-D-Glucose 6-phosphate. beta-D-Glucose + ADP <=> beta-D-Glucose 6-phosphate + AMP (R09086, EC 2.7.1.147). Catalysed by ADP-dependent glucokinase: ADPGK.
- alpha-D-Glucose <=> Dextrin. Dextrin + H2O <=> D-Glucose + Dextrin (R01791, EC 3.2.1.3). Catalysed by maltase-glucoamylase: 103903799.
- alpha-D-Glucose 6-phosphate <=> alpha-D-Glucose. alpha-D-Glucose 6-phosphate + H2O <=> alpha-D-Glucose + Orthophosphate (R01788, EC 3.1.3.9). Catalysed by glucose-6-phosphatase: G6PC2 (103895324), G6PC1 (103901938).
- (Man)1 (Ser/Thr)1 <=> (GlcNAc)1 (Man)1 (Ser/Thr)1. UDP-N-acetyl-D-glucosamine + G13027 <=> UDP + G13026 (R07619, EC 2.4.1.-). Catalysed by beta-1,2-N-acetylglucosaminyltransferase: POMGNT1 (103905597).
- (GlcNAc)1 (Man)1 (Ser/Thr)1 <=> (GlcNAc)2 (Man)1 (Ser/Thr)1. UDP-N-acetyl-D-glucosamine + G13026 <=> UDP + G13028 (R07621, EC 2.4.1.-). Catalysed by mannosyl alpha-1,6-glycoprotein beta-1,6-N-acetyl-glucosaminyltransferase, isozyme B: MGAT5B.
- CTP <=> CMP. CTP + H2O <=> CMP + Diphosphate (R00515, EC 3.6.1.9, 3.6.1.-). Catalysed by ectonucleotide pyrophosphatase/phosphodiesterase family member 1/3: ENPP1, ENPP3; putative bifunctional nucleoside triphosphate pyrophosphatase / methyltransferase: ASMTL (103900636).
- CMP <=> Cytidine. CMP + H2O <=> Cytidine + Orthophosphate (R00511, EC 3.1.3.5, 3.1.3.91). Catalysed by 5'-nucleotidase: 103893232, NT5C2, NT5C, NT5C1A, NT5M, 103906704, 103908352; 5'-nucleotidase: NT5E; 7-methylguanosine nucleotidase: NT5C3A (103894147), NT5C3B (103902167).
- Malonate <=> Malonyl-CoA. ATP + Malonate + CoA <=> AMP + Diphosphate + Malonyl-CoA (R12300, EC 6.2.1.76, 6.2.1.-). Catalysed by malonyl-CoA/methylmalonyl-CoA synthetase: ACSF3.
- Uracil <=> Pseudouridine 5'-phosphate. Uracil + D-Ribose 5-phosphate <=> Pseudouridine 5'-phosphate + H2O (R01055, EC 4.2.1.70). Catalysed by pseudouridylate synthase / pseudouridine kinase: 103906446.
- CMP <=> Cytidine. ATP + Cytidine <=> ADP + CMP (R00513, EC 2.7.1.48). Catalysed by uridine kinase: UCK2 (103894006), UCKL1 (103894485), 103901423, UCK1 (103905381).
- CMP <=> Cytidine. UTP + Cytidine <=> UDP + CMP (R00516). Catalysed by uridine kinase: UCK2, UCKL1, 103901423, UCK1.
- CMP <=> Cytidine. GTP + Cytidine <=> GDP + CMP (R00517, EC 2.7.1.48). Catalysed by uridine kinase: UCK2, UCKL1, 103901423, UCK1.
- CMP <=> Cytidine. dATP + Cytidine <=> dADP + CMP (R01548). Catalysed by uridine kinase: UCK2, UCKL1, 103901423, UCK1.
- CMP <=> Cytidine. dGTP + Cytidine <=> dGDP + CMP (R02091). Catalysed by uridine kinase: UCK2, UCKL1, 103901423, UCK1.
- CMP <=> Cytidine. dCTP + Cytidine <=> dCDP + CMP (R02371). Catalysed by uridine kinase: UCK2, UCKL1, 103901423, UCK1.
- CMP <=> Cytidine. dUTP + Cytidine <=> dUDP + CMP (R02372). Catalysed by uridine kinase: UCK2, UCKL1, 103901423, UCK1.
- CTP <=> CDP. CTP + H2O <=> CDP + Orthophosphate (R00569, EC 3.6.1.5). Catalysed by apyrase: ENTPD1, ENTPD8, 103902413, 103902414, ENTPD3.
- CDP <=> CMP. ATP + CMP <=> ADP + CDP (R00512, EC 2.7.4.14). Catalysed by UMP-CMP kinase: CMPK1; UMP-CMP kinase 2, mitochondrial: CMPK2.
- CDP <=> CMP. CDP + H2O <=> CMP + Orthophosphate (R00514, EC 3.6.1.5). Catalysed by apyrase: ENTPD1, ENTPD8, 103902413, 103902414, ENTPD3.
- UTP <=> UDP. UTP + H2O <=> UDP + Orthophosphate (R00159, EC 3.6.1.5). Catalysed by apyrase: ENTPD1, ENTPD8, 103902413, 103902414, ENTPD3.
- dUDP <=> dUMP. ATP + dUMP <=> ADP + dUDP (R02098, EC 2.7.4.9). Catalysed by dTMP kinase: DTYMK.
- dUMP <=> dCMP. dCMP + H2O <=> dUMP + Ammonia (R01663, EC 3.5.4.12). Catalysed by dCMP deaminase: DCTD (103897413).
- L-Lysine + Biotin <=> Biocytin. Biocytin + H2O <=> Biotin + L-Lysine (R01077, EC 3.5.1.12). Catalysed by biotinidase: BTD (103906634).
- D-Proline <=> 1-Pyrroline-2-carboxylate. D-Proline + Oxygen <=> 1-Pyrroline-2-carboxylate + Hydrogen peroxide (R02894, EC 1.4.3.3). Catalysed by D-amino-acid oxidase: DAO.
- Cadaverine <=> 5-Aminopentanal. Cadaverine + H2O + Oxygen <=> 5-Aminopentanal + Ammonia + Hydrogen peroxide (R06740, EC 1.4.3.21). Catalysed by primary-amine oxidase: 103902361, 103902372, 103902382.
- (S)-2,3,4,5-Tetrahydropyridine-2-carboxylate <=> L-Pipecolate. L-Pipecolate + Oxygen <=> (S)-2,3,4,5-Tetrahydropyridine-2-carboxylate + Hydrogen peroxide (R02204, EC 1.5.3.7). Catalysed by sarcosine oxidase / L-pipecolate oxidase: PIPOX.
- L-Serine <=> D-Serine (R00589, EC 5.1.1.18). Catalysed by serine racemase: SRR (103898081).
- D-Serine <=> Pyruvate. D-Serine <=> Pyruvate + Ammonia (R00221, EC 4.3.1.18). Catalysed by D-serine ammonia-lyase: 103900367.
- L-Serine <=> Dehydroalanine. L-Serine <=> Dehydroalanine + H2O (R00590, EC 4.3.1.17). Catalysed by L-serine/L-threonine ammonia-lyase: SDSL.
- L-Serine <=> 5,10-Methylenetetrahydromethanopterin. L-Serine + 5,6,7,8-Tetrahydromethanopterin <=> 5,10-Methylenetetrahydromethanopterin + Glycine + H2O (R09099, EC 2.1.2.1). Catalysed by glycine hydroxymethyltransferase: SHMT2, SHMT1.
- Chitin <=> N-Acetyl-D-glucosamine. Chitin + H2O <=> N-Acetyl-D-glucosamine + Chitin (R01206, EC 3.2.1.14). Catalysed by chitinase: 103893617.
- Chitin <=> Chitobiose. Chitin + H2O <=> Chitobiose + Chitin (R02334, EC 3.2.1.14). Catalysed by chitinase: 103893617.
- Chitobiose <=> N-Acetyl-D-glucosamine. Chitobiose + H2O <=> 2 N-Acetyl-D-glucosamine (R00022, EC 3.2.1.52). Catalysed by hexosaminidase: HEXA, HEXB.
- Uroporphyrinogen I <=> Coproporphyrinogen I. Uroporphyrinogen I <=> Coproporphyrinogen I + 4 CO2 (R04972, EC 4.1.1.37). Catalysed by uroporphyrinogen decarboxylase: UROD.
- Heme <=> Biliverdin. Heme + 3 [Reduced NADPH---hemoprotein reductase] + 3 Oxygen <=> Biliverdin + CO + Fe2+ + 3 [Oxidized NADPH---hemoprotein reductase] + 3 H2O (R00311, EC 1.14.14.18). Catalysed by heme oxygenase 1: HMOX1 (103907707); heme oxygenase 2: HMOX2 (103897503).
- Heme <=> Cytochrome c. Cytochrome c <=> Apocytochrome c + Heme (R02480, EC 4.4.1.17). Catalysed by cytochrome c heme-lyase: 103908131.
- Heme <=> Heme O. Heme + H2O + trans,trans-Farnesyl diphosphate <=> Heme O + Diphosphate (R07411, EC 2.5.1.141). Catalysed by heme o synthase: 103904591.
- Heme O <=> Heme A. Heme O + H2O + 2 Acceptor <=> Heme A + 2 Reduced acceptor (R07412, EC 1.17.99.9). Catalysed by heme a synthase: COX15 (103897682).
- L-Proline <=> Hydroxyproline. L-Proline + 2-Oxoglutarate + Oxygen <=> Hydroxyproline + Succinate + CO2 (R01252, EC 1.14.11.2). Catalysed by prolyl 4-hydroxylase: P4HA1 (103895493), P4HA2 (103904447), P4HA3 (103904644).
- Hydroxyproline <=> L-1-Pyrroline-3-hydroxy-5-carboxylate. Hydroxyproline + NAD+ <=> L-1-Pyrroline-3-hydroxy-5-carboxylate + NADH + H+ (R03291, EC 1.5.1.2). Catalysed by pyrroline-5-carboxylate reductase: PYCR1, PYCR3.
- Hydroxyproline <=> L-1-Pyrroline-3-hydroxy-5-carboxylate. Hydroxyproline + NADP+ <=> L-1-Pyrroline-3-hydroxy-5-carboxylate + NADPH + H+ (R03293, EC 1.5.1.2). Catalysed by pyrroline-5-carboxylate reductase: PYCR1, PYCR3.
- alpha-D-Ribose 1-phosphate <=> D-Ribose 5-phosphate (R01057, EC 5.4.2.2, 5.4.2.7). Catalysed by phosphoglucomutase: PGM1; phosphoglucomutase / phosphopentomutase: PGM2.
- UMP <=> UTP. UTP + H2O <=> UMP + Diphosphate (R00662, EC 3.6.1.9, 3.6.1.-). Catalysed by ectonucleotide pyrophosphatase/phosphodiesterase family member 1/3: ENPP1, ENPP3; putative bifunctional nucleoside triphosphate pyrophosphatase / methyltransferase: ASMTL.
- UMP <=> Uridine. UMP + H2O <=> Uridine + Orthophosphate (R00963, EC 3.1.3.5). Catalysed by 5'-nucleotidase: 103893232, NT5C2, NT5C, NT5C1A, NT5M, 103906704, 103908352; 5'-nucleotidase: NT5E.
- UMP <=> Uridine. UTP + Uridine <=> UDP + UMP (R00967). Catalysed by uridine kinase: UCK2, UCKL1, 103901423, UCK1.
- UMP <=> Uridine. GTP + Uridine <=> GDP + UMP (R00968, EC 2.7.1.48). Catalysed by uridine kinase: UCK2, UCKL1, 103901423, UCK1.
- UMP <=> Uridine. ITP + Uridine <=> IDP + UMP (R00970). Catalysed by uridine kinase: UCK2, UCKL1, 103901423, UCK1.
- UMP <=> Uridine. dGTP + Uridine <=> dGDP + UMP (R01880). Catalysed by uridine kinase: UCK2, UCKL1, 103901423, UCK1.
- UMP <=> Uridine. dTTP + Uridine <=> dTDP + UMP (R02097). Catalysed by uridine kinase: UCK2, UCKL1, 103901423, UCK1.
- UMP <=> Uridine. dCTP + Uridine <=> dCDP + UMP (R02327). Catalysed by uridine kinase: UCK2, UCKL1, 103901423, UCK1.
- UMP <=> Uridine. dUTP + Uridine <=> dUDP + UMP (R02332). Catalysed by uridine kinase: UCK2, UCKL1, 103901423, UCK1.
- Riboflavin <=> FMN. FMN + H2O <=> Riboflavin + Orthophosphate (R00548, EC 3.1.3.2). Catalysed by tartrate-resistant acid phosphatase type 5: ACP5 (103899594); low molecular weight phosphotyrosine protein phosphatase: ACP1; lysosomal acid phosphatase: ACP2 (103897475).
- FAD <=> FMN. FAD + H2O <=> AMP + FMN (R00160, EC 3.6.1.9). Catalysed by ectonucleotide pyrophosphatase/phosphodiesterase family member 1/3: ENPP1, ENPP3.
- Thiamin diphosphate <=> Thiamin monophosphate. Thiamin diphosphate + H2O <=> Thiamin monophosphate + Orthophosphate (R00615, EC 3.6.1.15). Catalysed by nucleoside-triphosphatase: NTPCR.
- Thiamin diphosphate <=> Thiamin triphosphate. Thiamin diphosphate + ADP <=> Thiamin triphosphate + AMP (R11319, EC 2.7.4.3). Catalysed by adenylate kinase: AK4, AK7, AK2, AK8, AK5.
- 1-Phosphatidyl-D-myo-inositol <=> Inositol 1-phosphate. 1-Phosphatidyl-D-myo-inositol + H2O <=> Inositol 1-phosphate + 1,2-Diacyl-sn-glycerol (R03332, EC 3.1.4.11, 4.6.1.13). Catalysed by phosphatidylinositol phospholipase C, gamma-1: PLCG1, 103901296; 1-phosphatidylinositol phosphodiesterase: 109279650; phosphatidylinositol phospholipase C, delta: PLCD4, PLCD1, PLCD3; phosphatidylinositol phospholipase C, beta: PLCB1, PLCB4, PLCB2; phosphatidylinositol phospholipase C, gamma-2: PLCG2; phosphatidylinositol phospholipase C, epsilon: PLCE1; phosphatidylinositol phospholipase C, zeta: PLCZ1; phosphatidylinositol phospholipase C, eta: PLCH2, PLCH1.
- Inositol 1-phosphate <=> myo-Inositol. Inositol 1-phosphate + H2O <=> myo-Inositol + Orthophosphate (R01185, EC 3.1.3.25). Catalysed by myo-inositol-1(or 4)-monophosphatase: IMPA1, IMPA2.
- 1-Phosphatidyl-D-myo-inositol <=> 1-Phosphatidyl-1D-myo-inositol 3-phosphate. ATP + 1-Phosphatidyl-D-myo-inositol <=> ADP + 1-Phosphatidyl-1D-myo-inositol 3-phosphate (R03362, EC 2.7.1.137, 2.7.1.154). Catalysed by phosphatidylinositol 3-kinase: PIK3C3 (103900486); phosphatidylinositol-4-phosphate 3-kinase: PIK3C2B (103893695), PIK3C2G (103898672), PIK3C2A (103906743).
- 1-Phosphatidyl-D-myo-inositol <=> 1-Phosphatidyl-1D-myo-inositol 3-phosphate. 1-Phosphatidyl-1D-myo-inositol 3-phosphate + H2O <=> 1-Phosphatidyl-D-myo-inositol + Orthophosphate (R03363, EC 3.1.3.64, 3.1.3.67). Catalysed by myotubularin: MTM1 (103895665); phosphatidylinositol-3,4,5-trisphosphate 3-phosphatase and dual-specificity protein phosphatase PTEN: PTEN (103895482).
- 1-Phosphatidyl-D-myo-inositol <=> 1-Phosphatidyl-1D-myo-inositol 4-phosphate. 1-Phosphatidyl-1D-myo-inositol 4-phosphate + H2O <=> 1-Phosphatidyl-D-myo-inositol + Orthophosphate (R11680, EC 3.1.3.-). Catalysed by phosphatidylinositol 4-phosphatase: SACM1L (103908220); phosphatidylinositol 4-phosphatase: INPP5F (103897767).
- 1-Phosphatidyl-1D-myo-inositol 4-phosphate <=> 1-Phosphatidyl-D-myo-inositol 4,5-bisphosphate. 1-Phosphatidyl-D-myo-inositol 4,5-bisphosphate + H2O <=> 1-Phosphatidyl-1D-myo-inositol 4-phosphate + Orthophosphate (R04404, EC 3.1.3.36). Catalysed by inositol polyphosphate 5-phosphatase INPP5B/F: OCRL (103903417), INPP5B (103903513); inositol polyphosphate 5-phosphatase INPP5E: INPP5E (103900036); synaptojanin: SYNJ2 (103900707), SYNJ1 (103901964).
- 1-Phosphatidyl-1D-myo-inositol 4-phosphate <=> 1-Phosphatidyl-1D-myo-inositol 3,4-bisphosphate. ATP + 1-Phosphatidyl-1D-myo-inositol 4-phosphate <=> ADP + 1-Phosphatidyl-1D-myo-inositol 3,4-bisphosphate (R05795, EC 2.7.1.154). Catalysed by phosphatidylinositol-4-phosphate 3-kinase: PIK3C2B, PIK3C2G, PIK3C2A.
- 1-Phosphatidyl-1D-myo-inositol 3,4-bisphosphate <=> 1-Phosphatidyl-1D-myo-inositol 3-phosphate. 1-Phosphatidyl-1D-myo-inositol 3,4-bisphosphate + H2O <=> 1-Phosphatidyl-1D-myo-inositol 3-phosphate + Orthophosphate (R07299, EC 3.1.3.66). Catalysed by inositol polyphosphate-4-phosphatase: INPP4A, INPP4B.
- (GlcN)1 (Ino-P)1 <=> 6-(alpha-D-glucosaminyl)-1D-myo-inositol. G00144 + H2O <=> 6-(alpha-D-glucosaminyl)-1D-myo-inositol + Phosphatidate (R06623, EC 3.1.4.50). Catalysed by glycosylphosphatidylinositol phospholipase D: GPLD1 (103903819).
- (GlcN)1 (Ino(acyl)-P)1 (Man)3 (EtN)1 (P)1 <=> (GlcN)1 (Ino(acyl)-P)1 (Man)4 (EtN)1 (P)1. Dolichyl phosphate D-mannose + G00149 <=> Dolichyl phosphate + G00140 (R07129, EC 2.4.1.-). Catalysed by GPI mannosyltransferase 4: PIGZ (103901509).
- (GlcN)1 (Ino(acyl)-P)1 (Man)4 (EtN)1 (P)1 <=> (GlcN)1 (Ino(acyl)-P)1 (Man)4 (EtN)2 (P)2. Phosphatidylethanolamine + G00140 <=> 1,2-Diacyl-sn-glycerol + G00141 (R05923, EC 2.7.-.-). Catalysed by GPI ethanolamine phosphate transferase 2/3 subunit F: PIGF; GPI ethanolamine phosphate transferase 3 subunit O: PIGO.
- (GlcN)1 (Ino(acyl)-P)1 (Man)4 (EtN)2 (P)2 <=> (GlcN)1 (Ino(acyl)-P)1 (Man)4 (EtN)3 (P)3. Phosphatidylethanolamine + G00141 <=> 1,2-Diacyl-sn-glycerol + G00151 (R05924, EC 2.7.-.-). Catalysed by GPI ethanolamine phosphate transferase 2/3 subunit F: PIGF; ethanolamine phosphate transferase 2 subunit G: PIGG.
- 2-Polyprenyl-6-methoxyphenol <=> 2-Polyprenyl-6-methoxy-1,4-benzoquinone. 2-Polyprenyl-6-methoxyphenol + Oxygen <=> 2-Polyprenyl-6-methoxy-1,4-benzoquinone + H2O (R08773, EC 1.14.13.-). Catalysed by 4-hydroxy-3-polyprenylbenzoate 5-hydroxylase / 2-methoxy-6-polyprenylphenol 4-hydroxylase: COQ6.
- 2-Polyprenyl-6-methoxy-1,4-benzoquinone <=> 2-Polyprenyl-3-methyl-6-methoxy-1,4-benzoquinone. 2-Polyprenyl-6-methoxy-1,4-benzoquinone + S-Adenosyl-L-methionine <=> 2-Polyprenyl-3-methyl-6-methoxy-1,4-benzoquinone + S-Adenosyl-L-homocysteine (R08774). Catalysed by 2-methoxy-6-polyprenyl-1,4-benzoquinol methylase: COQ5.
- 2-Polyprenyl-3-methyl-6-methoxy-1,4-benzoquinone <=> 2-Polyprenyl-3-methyl-5-hydroxy-6-methoxy-1,4-benzoquinone. 2-Polyprenyl-3-methyl-6-methoxy-1,4-benzoquinone + Reduced acceptor + Oxygen <=> 2-Polyprenyl-3-methyl-5-hydroxy-6-methoxy-1,4-benzoquinone + Acceptor + H2O (R08775, EC 1.14.13.-). Catalysed by 3-demethoxyubiquinol 3-hydroxylase: COQ7.
- UDP-glucose <=> D-Glucose 1-phosphate. UDP-glucose + H2O <=> UMP + D-Glucose 1-phosphate (R00287, EC 3.6.1.9). Catalysed by ectonucleotide pyrophosphatase/phosphodiesterase family member 1/3: ENPP1, ENPP3.
- Sucrose <=> D-Glucose + D-Fructose. Sucrose + H2O <=> D-Fructose + D-Glucose (R00801, EC 3.2.1.20). Catalysed by maltase-glucoamylase: 103903799; lysosomal alpha-glucosidase: GAA (103896904), 103904859; neutral alpha-glucosidase C: GANC (103897518).
- D-Glucose 1-phosphate <=> alpha-D-Glucose 1,6-bisphosphate. 3-Phospho-D-glyceroyl phosphate + D-Glucose 1-phosphate <=> 3-Phospho-D-glycerate + alpha-D-Glucose 1,6-bisphosphate (R01660, EC 2.7.1.106). Catalysed by glucose-1,6-bisphosphate synthase: PGM2L1 (103897038).
- Cellobiose <=> D-Glucose. Cellobiose + H2O <=> 2 D-Glucose (R00306, EC 3.2.1.21). Catalysed by beta-glucosidase: 103903588; beta-glucosidase: 103893259.
- Cellodextrin <=> Cellobiose. Cellodextrin + (n-2) H2O <=> (n-2) D-Glucose + Cellobiose (R02887, EC 3.2.1.21). Catalysed by beta-glucosidase: 103903588; beta-glucosidase: 103893259.
- beta-D-Glucoside <=> D-Glucose. beta-D-Glucoside + H2O <=> D-Glucose + ROH (R03527, EC 3.2.1.21). Catalysed by beta-glucosidase: 103903588; beta-glucosidase: 103893259.
- D-Glucuronolactone <=> D-Glucarate. D-Glucuronolactone + NAD+ + 2 H2O <=> D-Glucarate + NADH + H+ (R02957, EC 1.2.1.3). Catalysed by aldehyde dehydrogenase (NAD+): 103898009, 103898011, ALDH2; aldehyde dehydrogenase family 9 member A1: ALDH9A1; aldehyde dehydrogenase family 7 member A1: ALDH7A1.
- L-Arabitol <=> L-Arabinose. L-Arabitol + NAD+ <=> L-Arabinose + NADH + H+ (R01758, EC 1.1.1.21). Catalysed by aldehyde reductase: 103898658, 103898661, 103898728.
- L-Arabitol <=> L-Arabinose. L-Arabitol + NADP+ <=> L-Arabinose + NADPH + H+ (R01759, EC 1.1.1.21). Catalysed by aldehyde reductase: 103898658, 103898661, 103898728.
- (GlcNAc)3 (Man)3 (Asn)1 <=> (GlcNAc)3 (LFuc)1 (Man)3 (Asn)1. GDP-L-fucose + G00014 <=> GDP + G10770 (R09319, EC 2.4.1.68). Catalysed by glycoprotein 6-alpha-L-fucosyltransferase: FUT8.
- (Gal)1 (GlcNAc)3 (LFuc)1 (Man)3 (Asn)1 <=> (Gal)1 (GlcNAc)2 (LFuc)1 (Man)3 (Asn)1. G13057 + H2O <=> N-Acetyl-D-glucosamine + G13058 (R09323, EC 3.2.1.52). Catalysed by hexosaminidase: HEXD (103899092), 103905046.
- Indole-3-acetaldehyde <=> Indole-3-acetate. Indole-3-acetaldehyde + NAD+ + H2O <=> Indole-3-acetate + NADH + H+ (R02678, EC 1.2.1.3). Catalysed by aldehyde dehydrogenase (NAD+): 103898009, 103898011, ALDH2; aldehyde dehydrogenase family 9 member A1: ALDH9A1; aldehyde dehydrogenase family 7 member A1: ALDH7A1.
- L-Tryptophan <=> Indolepyruvate. L-Tryptophan + H2O + Oxygen <=> Indolepyruvate + Ammonia + Hydrogen peroxide (R00677, EC 1.4.3.2). Catalysed by L-amino-acid oxidase: IL4I1.
- 3,4-Dihydroxyphenylacetaldehyde <=> 3,4-Dihydroxyphenylacetate. 3,4-Dihydroxyphenylacetaldehyde + NAD+ + H2O <=> 3,4-Dihydroxyphenylacetate + NADH + H+ (R03300, EC 1.2.1.5). Catalysed by aldehyde dehydrogenase (NAD(P)+): 103907362, 103907373.
- 3,4-Dihydroxyphenylacetaldehyde <=> 3,4-Dihydroxyphenylacetate. 3,4-Dihydroxyphenylacetaldehyde + NADP+ + H2O <=> 3,4-Dihydroxyphenylacetate + NADPH + H+ (R03302, EC 1.2.1.5). Catalysed by aldehyde dehydrogenase (NAD(P)+): 103907362, 103907373.
- L-Formylkynurenine <=> Formylanthranilate. L-Formylkynurenine + H2O <=> Formylanthranilate + L-Alanine (R03936, EC 3.7.1.3). Catalysed by kynureninase: KYNU.
- Formylanthranilate <=> Anthranilate. Formylanthranilate + H2O <=> Formate + Anthranilate (R00988, EC 3.5.1.9). Catalysed by arylformamidase: AFMID.
- Anthranilate <=> L-Kynurenine. L-Kynurenine + H2O <=> Anthranilate + L-Alanine (R00987, EC 3.7.1.3). Catalysed by kynureninase: KYNU.
- L-Kynurenine <=> 4-(2-Aminophenyl)-2,4-dioxobutanoate. L-Kynurenine + 2-Oxoglutarate <=> 4-(2-Aminophenyl)-2,4-dioxobutanoate + L-Glutamate (R01956, EC 2.6.1.7). Catalysed by kynurenine---oxoglutarate transaminase / cysteine-S-conjugate beta-lyase / glutamine---phenylpyruvate transaminase: KYAT3, KYAT1; kynurenine/2-aminoadipate aminotransferase: AADAT.
- 3-Hydroxyanthranilate <=> Cinnavalininate. 2 3-Hydroxyanthranilate + 4 Oxygen <=> Cinnavalininate + 2 Superoxide + 2 Hydrogen peroxide + 2 H+ (R02670, EC 1.11.1.6). Catalysed by catalase: CAT.
- Nicotinate D-ribonucleotide <=> Nicotinate. Nicotinate D-ribonucleotide + Diphosphate + ADP + Orthophosphate <=> Nicotinate + 5-Phospho-alpha-D-ribose 1-diphosphate + ATP + H2O + H+ (R01724, EC 6.3.4.21). Catalysed by nicotinate phosphoribosyltransferase: NAPRT (103901306).
- Nicotinamide <=> 1-Methylnicotinamide. S-Adenosyl-L-methionine + Nicotinamide + H+ <=> S-Adenosyl-L-homocysteine + 1-Methylnicotinamide (R01269, EC 2.1.1.1). Catalysed by nicotinamide N-methyltransferase: NNMT (103894365).
- 1-Methylnicotinamide <=> N1-Methyl-4-pyridone-5-carboxamide. 1-Methylnicotinamide + Oxygen + H2O <=> N1-Methyl-4-pyridone-5-carboxamide + Hydrogen peroxide + H+ (R04085, EC 1.2.3.1). Catalysed by aldehyde oxidase: 103903466.
- 1-Methylnicotinamide <=> N1-Methyl-2-pyridone-5-carboxamide. 1-Methylnicotinamide + Oxygen + H2O <=> N1-Methyl-2-pyridone-5-carboxamide + Hydrogen peroxide + H+ (R08408, EC 1.2.3.1). Catalysed by aldehyde oxidase: 103903466.
- Nicotinate D-ribonucleotide <=> Deamino-NAD+. Deamino-NAD+ + H2O <=> AMP + Nicotinate D-ribonucleotide (R03004, EC 3.6.1.22, 3.6.1.9). Catalysed by ectonucleotide pyrophosphatase/phosphodiesterase family member 1/3: ENPP1, ENPP3; NAD+ diphosphatase: NUDT13 (103895491), NUDT12 (103903056).
- Nicotinate D-ribonucleotide <=> Nicotinate D-ribonucleoside. Nicotinate D-ribonucleotide + H2O <=> Nicotinate D-ribonucleoside + Orthophosphate (R03346, EC 3.1.3.5). Catalysed by 5'-nucleotidase: 103893232, NT5C2, NT5C, NT5C1A, NT5M, 103906704, 103908352; 5'-nucleotidase: NT5E.
- Nicotinate D-ribonucleoside <=> Nicotinate. Nicotinate D-ribonucleoside + Orthophosphate <=> Nicotinate + alpha-D-Ribose 1-phosphate + H+ (R02295, EC 2.4.2.1). Catalysed by purine-nucleoside phosphorylase: PNP.
- Nicotinate D-ribonucleotide <=> Nicotinate D-ribonucleoside. Nicotinate D-ribonucleotide + ADP <=> Nicotinate D-ribonucleoside + ATP (R03347, EC 2.7.1.173). Catalysed by nicotinamide/nicotinate riboside kinase: 103896706, NMRK2 (103900457), NMRK1 (103903962).
- NAD+ <=> Nicotinamide. NAD+ + H2O <=> Nicotinamide + ADP-ribose (R00102, EC 3.2.2.6). Catalysed by ADP-ribosyl cyclase 1: 103898761; ADP-ribosyl cyclase 2: 103898760; NAD(+) hydrolase SARM1: SARM1 (103898089).
- NAD+ <=> NADP+. ATP + NAD+ <=> ADP + NADP+ (R00104, EC 2.7.1.23). Catalysed by NAD+ kinase: NADK (103894714), NADK2 (103903874).
